Microbial metabolism in diverse environments - Macaca nemestrina (pig-tailed macaque)
KEGG pathway mni01120
Organism: Macaca nemestrina (pig-tailed macaque) (Eukaryotes > Animals > Mammals > Primates)
Derived from the reference map by orthology, which does not show that the pathway is active here.
Class: Pathway map

Pentose phosphate pathway (Pentose phosphate cycle) (module M00004, complete in this genome):
(1) beta-D-Glucose 6-phosphate <=> D-Glucono-1,5-lactone 6-phosphate. beta-D-Glucose 6-phosphate + NADP+ <=> D-Glucono-1,5-lactone 6-phosphate + NADPH + H+ (R02736, EC 1.1.1.363, 1.1.1.49). Catalysed by glucose-6-phosphate 1-dehydrogenase: G6PD (105467964). Alternatively: beta-D-Glucose 6-phosphate + NAD+ <=> D-Glucono-1,5-lactone 6-phosphate + NADH + H+ (R10907, EC 1.1.1.363). Catalysed by glucose-6-phosphate 1-dehydrogenase: G6PD.
(2) D-Glucono-1,5-lactone 6-phosphate <=> 6-Phospho-D-gluconate. D-Glucono-1,5-lactone 6-phosphate + H2O <=> 6-Phospho-D-gluconate (R02035, EC 3.1.1.31). Catalysed by 6-phosphogluconolactonase: PGLS (105489602).
(3) 6-Phospho-D-gluconate <=> D-Ribulose 5-phosphate. 6-Phospho-D-gluconate + NADP+ <=> D-Ribulose 5-phosphate + CO2 + NADPH + H+ (R01528, EC 1.1.1.44). Catalysed by 6-phosphogluconate dehydrogenase: PGD (105473134). Alternatively: 6-Phospho-D-gluconate + NAD+ <=> D-Ribulose 5-phosphate + CO2 + NADH + H+ (R10221, EC 1.1.1.343). Catalysed by 6-phosphogluconate dehydrogenase: PGD.
(4) D-Ribulose 5-phosphate <=> D-Xylulose 5-phosphate (R01529, EC 5.1.3.1). Catalysed by ribulose-phosphate 3-epimerase: RPE (105481133).
(5) From the product of step 3: D-Ribulose 5-phosphate <=> D-Ribose 5-phosphate. D-Ribose 5-phosphate <=> D-Ribulose 5-phosphate (R01056, EC 5.3.1.6). Catalysed by ribose 5-phosphate isomerase A: RPIA (105496029).
(6) D-Ribose 5-phosphate + D-Xylulose 5-phosphate <=> Sedoheptulose 7-phosphate + D-Glyceraldehyde 3-phosphate. Sedoheptulose 7-phosphate + D-Glyceraldehyde 3-phosphate <=> D-Ribose 5-phosphate + D-Xylulose 5-phosphate (R01641, EC 2.2.1.1). Catalysed by transketolase: TKTL1 (105467947), TKT (105480569), TKTL2 (105488656).
(7) Sedoheptulose 7-phosphate + D-Glyceraldehyde 3-phosphate <=> D-Erythrose 4-phosphate + D-Fructose 6-phosphate (R08575, EC 2.2.1.2). Catalysed by transaldolase: TALDO1 (105494152).
(8) D-Erythrose 4-phosphate + D-Xylulose 5-phosphate <=> D-Fructose 6-phosphate + D-Glyceraldehyde 3-phosphate. D-Fructose 6-phosphate + D-Glyceraldehyde 3-phosphate <=> D-Erythrose 4-phosphate + D-Xylulose 5-phosphate (R01067, EC 2.2.1.1). Catalysed by transketolase: TKTL1, TKT, TKTL2.
(9) D-Fructose 6-phosphate <=> alpha-D-Glucose 6-phosphate. alpha-D-Glucose 6-phosphate <=> D-Fructose 6-phosphate (R13199, EC 5.3.1.9). Catalysed by glucose-6-phosphate isomerase: 105475223, GPI (105495570).
(10) alpha-D-Glucose 6-phosphate <=> beta-D-Glucose 6-phosphate (R02739, EC 5.3.1.9). Catalysed by glucose-6-phosphate isomerase: 105475223, GPI.

Reductive pentose phosphate cycle (Calvin cycle) (module M00165, partly present):
(1) CO2 + D-Ribulose 1,5-bisphosphate <=> 3-Phospho-D-glycerate. Reaction R00024. No gene is listed for this step.
(2) 3-Phospho-D-glycerate <=> 3-Phospho-D-glyceroyl phosphate. ATP + 3-Phospho-D-glycerate <=> ADP + 3-Phospho-D-glyceroyl phosphate (R01512, EC 2.7.2.3). Catalysed by phosphoglycerate kinase: PGK1 (105464297), 105489202, PGK2 (105490890).
(3) 3-Phospho-D-glyceroyl phosphate <=> D-Glyceraldehyde 3-phosphate. D-Glyceraldehyde 3-phosphate + Orthophosphate + NAD+ <=> 3-Phospho-D-glyceroyl phosphate + NADH + H+ (R01061, EC 1.2.1.12). Catalysed by glyceraldehyde 3-phosphate dehydrogenase (phosphorylating): GAPDH (105484185).
(4) D-Glyceraldehyde 3-phosphate <=> Glycerone phosphate (R01015, EC 5.3.1.1). Catalysed by triosephosphate isomerase (TIM): 105468453, 105468817, TPI1 (105484209).
(5) D-Glyceraldehyde 3-phosphate + Glycerone phosphate <=> D-Fructose 1,6-bisphosphate. D-Fructose 1,6-bisphosphate <=> Glycerone phosphate + D-Glyceraldehyde 3-phosphate (R01068, EC 4.1.2.13). Catalysed by fructose-bisphosphate aldolase, class I: ALDOC (105476233), ALDOB (105480985), ALDOA (105482887), 105496960.
(6) D-Fructose 1,6-bisphosphate <=> D-Fructose 6-phosphate. D-Fructose 1,6-bisphosphate + H2O <=> D-Fructose 6-phosphate + Orthophosphate (R00762, EC 3.1.3.11). Catalysed by fructose-1,6-bisphosphatase I: FBP2 (105498948), FBP1 (105498949).
(7) D-Fructose 6-phosphate + D-Glyceraldehyde 3-phosphate <=> D-Erythrose 4-phosphate + D-Xylulose 5-phosphate. Reaction R01067 (TKTL1, TKT, TKTL2), as in step 8 of module M00004.
(8) D-Erythrose 4-phosphate + Glycerone phosphate <=> Sedoheptulose 1,7-bisphosphate. Sedoheptulose 1,7-bisphosphate <=> Glycerone phosphate + D-Erythrose 4-phosphate (R01829, EC 4.1.2.13). Catalysed by fructose-bisphosphate aldolase, class I: ALDOC, ALDOB, ALDOA, 105496960.
(9) From the product of step 7: D-Erythrose 4-phosphate + D-Fructose 6-phosphate <=> Sedoheptulose 7-phosphate + D-Glyceraldehyde 3-phosphate. Reaction R08575 (TALDO1), as in step 7 of module M00004.
(10) From the product of step 8: Sedoheptulose 1,7-bisphosphate <=> Sedoheptulose 7-phosphate. Reaction R01845. No gene is listed for this step.
(11) Sedoheptulose 7-phosphate + D-Glyceraldehyde 3-phosphate <=> D-Ribose 5-phosphate + D-Xylulose 5-phosphate. Reaction R01641 (TKTL1, TKT, TKTL2), as in step 6 of module M00004.
(12) D-Ribose 5-phosphate <=> D-Ribulose 5-phosphate. Reaction R01056 (RPIA), as in step 5 of module M00004.
(13) From the product of step 11: D-Xylulose 5-phosphate <=> D-Ribulose 5-phosphate. Reaction R01529 (RPE), as in step 4 of module M00004.
(14) D-Ribulose 5-phosphate <=> D-Ribulose 1,5-bisphosphate. Reaction R01523. No gene is listed for this step.

Further reactions:
* Acetyl-CoA <=> Malonyl-CoA. ATP + Acetyl-CoA + HCO3- <=> ADP + Orthophosphate + Malonyl-CoA (R00742, EC 6.4.1.2). Catalysed by acetyl-CoA carboxylase / biotin carboxylase 2: ACACB (105493456); acetyl-CoA carboxylase / biotin carboxylase 1: ACACA (105476887).
* 3-Hydroxypropionyl-CoA <=> Propenoyl-CoA. 3-Hydroxypropionyl-CoA <=> Propenoyl-CoA + H2O (R03045, EC 4.2.1.17). Catalysed by enoyl-CoA hydratase: ECHS1 (105471246); enoyl-CoA hydratase / 3-hydroxyacyl-CoA dehydrogenase / 3,2-trans-enoyl-CoA isomerase: EHHADH (105480141); enoyl-CoA hydratase / long-chain 3-hydroxyacyl-CoA dehydrogenase: HADHA (105479788).
* Propanoyl-CoA <=> (S)-Methylmalonyl-CoA. ATP + Propanoyl-CoA + HCO3- <=> ADP + Orthophosphate + (S)-Methylmalonyl-CoA (R01859, EC 6.4.1.3). Catalysed by propionyl-CoA carboxylase alpha subunit: PCCA (105477975); propionyl-CoA carboxylase beta subunit: PCCB (105469912).
* (S)-Methylmalonyl-CoA <=> (R)-Methylmalonyl-CoA. (R)-Methylmalonyl-CoA <=> (S)-Methylmalonyl-CoA (R02765, EC 5.1.99.1). Catalysed by methylmalonyl-CoA/ethylmalonyl-CoA epimerase: MCEE (105465241), 105468152.
* (R)-Methylmalonyl-CoA <=> Succinyl-CoA (R00833, EC 5.4.99.2). Catalysed by methylmalonyl-CoA mutase: MMUT (105490899).
* Succinate <=> Fumarate. Quinone + Succinate <=> Hydroquinone + Fumarate (R02164, EC 1.3.5.1). Catalysed by succinate dehydrogenase (ubiquinone) flavoprotein subunit: SDHA (105468985); succinate dehydrogenase (ubiquinone) iron-sulfur subunit: SDHB (105483145); succinate dehydrogenase (ubiquinone) cytochrome b560 subunit: 105480281, 105493055, SDHC (105498215); succinate dehydrogenase (ubiquinone) membrane anchor subunit: SDHD (105493610).
* Fumarate <=> (S)-Malate. (S)-Malate <=> Fumarate + H2O (R01082, EC 4.2.1.2). Catalysed by fumarate hydratase, class II: FH (105474650).
* Crotonoyl-CoA <=> (S)-3-Hydroxybutanoyl-CoA. (S)-3-Hydroxybutanoyl-CoA <=> Crotonoyl-CoA + H2O (R03026, EC 4.2.1.17). Catalysed by enoyl-CoA hydratase: ECHS1; enoyl-CoA hydratase / 3-hydroxyacyl-CoA dehydrogenase / 3,2-trans-enoyl-CoA isomerase: EHHADH; enoyl-CoA hydratase / long-chain 3-hydroxyacyl-CoA dehydrogenase: HADHA.
* (S)-3-Hydroxybutanoyl-CoA <=> Acetoacetyl-CoA. (S)-3-Hydroxybutanoyl-CoA + NAD+ <=> Acetoacetyl-CoA + NADH + H+ (R01975, EC 1.1.1.35). Catalysed by 3-hydroxyacyl-CoA dehydrogenase: HADH (105486289); enoyl-CoA hydratase / 3-hydroxyacyl-CoA dehydrogenase / 3,2-trans-enoyl-CoA isomerase: EHHADH.
* Acetoacetyl-CoA <=> Acetyl-CoA. 2 Acetyl-CoA <=> CoA + Acetoacetyl-CoA (R00238, EC 2.3.1.9). Catalysed by acetyl-CoA C-acetyltransferase: 105477358, ACAT2 (105492020), ACAT1 (105493658).
* Pyruvate <=> Oxaloacetate. ATP + Pyruvate + HCO3- <=> ADP + Orthophosphate + Oxaloacetate (R00344, EC 6.4.1.1). Catalysed by pyruvate carboxylase: PC (105469659).
* Oxaloacetate <=> (S)-Malate. (S)-Malate + NAD+ <=> Oxaloacetate + NADH + H+ (R00342, EC 1.1.1.37). Catalysed by malate dehydrogenase: MDH1 (105465129); malate dehydrogenase: MDH2 (105496745).
* 2-Oxoglutarate <=> Isocitrate. Isocitrate + NADP+ <=> 2-Oxoglutarate + CO2 + NADPH + H+ (R00267, EC 1.1.1.42). Catalysed by isocitrate dehydrogenase: IDH1 (105467989), 105487431, IDH2 (105488313).
* Isocitrate <=> cis-Aconitate. Isocitrate <=> cis-Aconitate + H2O (R01900, EC 4.2.1.3). Catalysed by aconitate hydratase: ACO2 (105464375), ACO1 (105485636).
* cis-Aconitate <=> Citrate. Citrate <=> cis-Aconitate + H2O (R01325, EC 4.2.1.3). Catalysed by aconitate hydratase: ACO2, ACO1.
* Citrate <=> Acetyl-CoA. ATP + Citrate + CoA <=> ADP + Orthophosphate + Acetyl-CoA + Oxaloacetate (R00352, EC 2.3.3.8). Catalysed by ATP citrate (pro-S)-lyase: ACLY (105472140).
* (2S)-Ethylmalonyl-CoA <=> (2R)-Ethylmalonyl-CoA (R09979, EC 5.1.99.1). Catalysed by methylmalonyl-CoA/ethylmalonyl-CoA epimerase: MCEE, 105468152.
* Oxaloacetate + Acetyl-CoA <=> Citrate. Citrate + CoA <=> Acetyl-CoA + H2O + Oxaloacetate (R00351, EC 2.3.3.1). Catalysed by citrate synthase: CS (105474148).
* Isocitrate <=> Oxalosuccinate. Isocitrate + NADP+ <=> Oxalosuccinate + NADPH + H+ (R01899, EC 1.1.1.42). Catalysed by isocitrate dehydrogenase: IDH1, 105487431, IDH2.
* Oxalosuccinate <=> 2-Oxoglutarate. Oxalosuccinate <=> 2-Oxoglutarate + CO2 (R00268, EC 1.1.1.42). Catalysed by isocitrate dehydrogenase: IDH1, 105487431, IDH2.
* 2-Oxoglutarate <=> L-Glutamate. L-Glutamate + NADP+ + H2O <=> 2-Oxoglutarate + Ammonia + NADPH + H+ (R00248, EC 1.4.1.3). Catalysed by glutamate dehydrogenase (NAD(P)+): 105468145, 105481312, 105486695.
* Glutaryl-CoA <=> Crotonoyl-CoA. Glutaryl-CoA + Electron-transferring flavoprotein <=> Crotonoyl-CoA + Reduced electron-transferring flavoprotein + CO2 (R02488, EC 1.3.8.6). Catalysed by glutaryl-CoA dehydrogenase: GCDH (105465245).
* L-2-Aminoadipate <=> 2-Oxoadipate. L-2-Aminoadipate + 2-Oxoglutarate <=> 2-Oxoadipate + L-Glutamate (R01939, EC 2.6.1.39). Catalysed by kynurenine/2-aminoadipate aminotransferase: AADAT (105466686).
* Glycine <=> L-Serine. 5,10-Methylenetetrahydrofolate + Glycine + H2O <=> Tetrahydrofolate + L-Serine (R00945, EC 2.1.2.1). Catalysed by glycine hydroxymethyltransferase: SHMT2 (105474108), SHMT1 (105491103).
* L-Serine <=> Hydroxypyruvate. L-Serine + Glyoxylate <=> Hydroxypyruvate + Glycine (R00588, EC 2.6.1.45). Catalysed by alanine-glyoxylate transaminase / serine-glyoxylate transaminase / serine-pyruvate transaminase: AGXT (105473778).
* Hydroxypyruvate <=> D-Glycerate. D-Glycerate + NAD+ <=> Hydroxypyruvate + NADH + H+ (R01388, EC 1.1.1.81). Catalysed by glyoxylate/hydroxypyruvate reductase: GRHPR (105477163).
* D-Glycerate <=> 2-Phospho-D-glycerate. D-Glycerate + ATP <=> 2-Phospho-D-glycerate + ADP (R08572, EC 2.7.1.165). Catalysed by glycerate 2-kinase: GLYCTK (105480540).
* 2-Phospho-D-glycerate <=> Phosphoenolpyruvate. 2-Phospho-D-glycerate <=> Phosphoenolpyruvate + H2O (R00658, EC 4.2.1.11). Catalysed by enolase 1/2/3: ENO3 (105474378), ENO1 (105479191), ENO2 (105484211).
* 5-Carboxy-2-pentenoyl-CoA <=> (3S)-3-Hydroxyadipyl-CoA. 5-Carboxy-2-pentenoyl-CoA + H2O <=> (3S)-3-Hydroxyadipyl-CoA (R06942, EC 4.2.1.17). Catalysed by enoyl-CoA hydratase: ECHS1; enoyl-CoA hydratase / 3-hydroxyacyl-CoA dehydrogenase / 3,2-trans-enoyl-CoA isomerase: EHHADH; enoyl-CoA hydratase / long-chain 3-hydroxyacyl-CoA dehydrogenase: HADHA.
* (3S)-3-Hydroxyadipyl-CoA <=> 3-Oxoadipyl-CoA. (3S)-3-Hydroxyadipyl-CoA + NAD+ <=> 3-Oxoadipyl-CoA + NADH + H+ (R06941, EC 1.1.1.35). Catalysed by 3-hydroxyacyl-CoA dehydrogenase: HADH; enoyl-CoA hydratase / 3-hydroxyacyl-CoA dehydrogenase / 3,2-trans-enoyl-CoA isomerase: EHHADH.
* Oxaloacetate <=> L-Aspartate. L-Aspartate + 2-Oxoglutarate <=> Oxaloacetate + L-Glutamate (R00355, EC 2.6.1.1). Catalysed by aspartate aminotransferase, cytoplasmic: GOT1L1 (105476577), GOT1 (105478419); aspartate aminotransferase, mitochondrial: GOT2 (105491499).
* Pyruvate <=> L-Alanine. L-Alanine + 2-Oxoglutarate <=> Pyruvate + L-Glutamate (R00258, EC 2.6.1.2). Catalysed by alanine transaminase: GPT (105464223), GPT2 (105492216).
* Acetate <=> Acetyl-CoA. ATP + Acetate + CoA <=> AMP + Diphosphate + Acetyl-CoA (R00235, EC 6.2.1.1). Catalysed by acetyl-CoA synthetase: ACSS1 (105486733), ACSS2 (105496250).
* Formate + Tetrahydrofolate <=> 10-Formyltetrahydrofolate. Tetrahydrofolate + Formate + ATP <=> ADP + Orthophosphate + 10-Formyltetrahydrofolate (R00943, EC 6.3.4.3). Catalysed by methylenetetrahydrofolate dehydrogenase (NADP+) / methenyltetrahydrofolate cyclohydrolase / formyltetrahydrofolate synthetase: MTHFD1 (105473695).
* 10-Formyltetrahydrofolate <=> 5,10-Methenyltetrahydrofolate. 5,10-Methenyltetrahydrofolate + H2O <=> 10-Formyltetrahydrofolate + H+ (R01655, EC 3.5.4.9). Catalysed by methylenetetrahydrofolate dehydrogenase (NADP+) / methenyltetrahydrofolate cyclohydrolase / formyltetrahydrofolate synthetase: MTHFD1.
* 5,10-Methenyltetrahydrofolate <=> 5,10-Methylenetetrahydrofolate. 5,10-Methylenetetrahydrofolate + NADP+ <=> 5,10-Methenyltetrahydrofolate + NADPH (R01220, EC 1.5.1.5). Catalysed by methylenetetrahydrofolate dehydrogenase (NADP+) / methenyltetrahydrofolate cyclohydrolase / formyltetrahydrofolate synthetase: MTHFD1.
* (2R)-3-Sulfolactate <=> 3-Sulfopyruvate. (2R)-3-Sulfolactate + NAD+ <=> 3-Sulfopyruvate + NADH + H+ (R07136, EC 1.1.1.37). Catalysed by malate dehydrogenase: MDH1; malate dehydrogenase: MDH2.
* 3-Oxopropanoate <=> Acetyl-CoA. 3-Oxopropanoate + CoA + NAD+ <=> Acetyl-CoA + CO2 + NADH + H+ (R00705, EC 1.2.1.18, 1.2.1.27). Catalysed by malonate-semialdehyde dehydrogenase (acetylating) / methylmalonate-semialdehyde dehydrogenase: ALDH6A1 (105495810).
* 3-Oxopropanoate <=> Acetyl-CoA. 3-Oxopropanoate + CoA + NADP+ <=> Acetyl-CoA + CO2 + NADPH + H+ (R00706, EC 1.2.1.18). Catalysed by malonate-semialdehyde dehydrogenase (acetylating) / methylmalonate-semialdehyde dehydrogenase: ALDH6A1.
* Glycerone <=> Glycerone phosphate. ATP + Glycerone <=> ADP + Glycerone phosphate (R01011, EC 2.7.1.29). Catalysed by triose/dihydroxyacetone kinase / FAD-AMP lyase (cyclizing): TKFC (105469398).
* D-Fructose 6-phosphate <=> D-Fructose 1,6-bisphosphate. ATP + D-Fructose 6-phosphate <=> ADP + D-Fructose 1,6-bisphosphate (R00756, EC 2.7.1.11). Catalysed by 6-phosphofructokinase 1: PFKL (105472537), PFKP (105490824), PFKM (105492929).
* (S)-Malate <=> Pyruvate + CO2. (S)-Malate + NADP+ <=> Pyruvate + CO2 + NADPH + H+ (R00216, EC 1.1.1.40). Catalysed by malate dehydrogenase (oxaloacetate-decarboxylating)(NADP+): ME3 (105468872), ME1 (105495831).
* Sulfate <=> Adenylyl sulfate. ATP + Sulfate <=> Diphosphate + Adenylyl sulfate (R00529, EC 2.7.7.4). Catalysed by 3'-phosphoadenosine 5'-phosphosulfate synthase: PAPSS2 (105480926), PAPSS1 (105486294).
* Adenylyl sulfate <=> 3'-Phosphoadenylyl sulfate. ATP + Adenylyl sulfate <=> ADP + 3'-Phosphoadenylyl sulfate (R00509, EC 2.7.1.25). Catalysed by 3'-phosphoadenosine 5'-phosphosulfate synthase: PAPSS2, PAPSS1.
* Acetaldehyde <=> Acetate. Acetaldehyde + NAD+ + H2O <=> Acetate + NADH + H+ (R00710, EC 1.2.1.3). Catalysed by aldehyde dehydrogenase (NAD+): ALDH1B1 (105477178), ALDH3A2 (105493337), ALDH2 (112422914); aldehyde dehydrogenase family 9 member A1: ALDH9A1 (105492964); aldehyde dehydrogenase family 7 member A1: ALDH7A1 (105463163), 105468632.
* Acetaldehyde <=> Acetate. Acetaldehyde + NADP+ + H2O <=> Acetate + NADPH + H+ (R00711, EC 1.2.1.5). Catalysed by aldehyde dehydrogenase (NAD(P)+): ALDH3B2 (105469696), ALDH3B1 (105469698), ALDH3A1 (105493335).
* Ethylene oxide <=> Ethylene glycol. Ethylene oxide + H2O <=> Ethylene glycol (R05842, EC 3.3.2.10). Catalysed by soluble epoxide hydrolase / lipid-phosphate phosphatase: EPHX2 (105482015).
* Glycolate <=> Glyoxylate. Glycolate + NADP+ <=> Glyoxylate + NADPH + H+ (R00465, EC 1.1.1.79). Catalysed by glyoxylate/hydroxypyruvate reductase: GRHPR.
* Glycolate <=> Glyoxylate. Glycolate + Oxygen <=> Glyoxylate + Hydrogen peroxide (R00475, EC 1.1.3.15). Catalysed by (S)-2-hydroxy-acid oxidase: HAO2 (105479086), HAO1 (105481537).
* Succinate <=> Succinyl-CoA. ITP + Succinate + CoA <=> IDP + Orthophosphate + Succinyl-CoA (R00727, EC 6.2.1.4). Catalysed by succinyl-CoA synthetase alpha subunit: SUCLG1 (105465363); succinyl-CoA synthetase beta subunit: SUCLG2 (105483755), SUCLA2 (105490684).
* Fumarate + Acetoacetate <=> 4-Fumarylacetoacetate. Acetoacetate + Fumarate <=> 4-Fumarylacetoacetate + H2O (R01364, EC 3.7.1.2). Catalysed by fumarylacetoacetase: FAH (105493109).
* Pyruvate <=> Phosphoenolpyruvate. ATP + Pyruvate <=> ADP + Phosphoenolpyruvate (R00200, EC 2.7.1.40). Catalysed by pyruvate kinase: PKM (105487484).
* Pyruvate <=> Acetyl-CoA. Pyruvate + CoA + NAD+ <=> Acetyl-CoA + CO2 + NADH + H+ (R00209, EC 1.2.1.104). Catalysed by pyruvate dehydrogenase E1 component subunit alpha: PDHA2 (105464213), PDHA1 (105478195); pyruvate dehydrogenase E1 component subunit beta: PDHB (105482923); dihydrolipoyl dehydrogenase: DLD (105475299); pyruvate dehydrogenase E2 component (dihydrolipoyllysine-residue acetyltransferase): DLAT (105493615).
* Succinate semialdehyde <=> Succinate. Succinate semialdehyde + NAD+ + H2O <=> Succinate + NADH + H+ (R00713, EC 1.2.1.24). Catalysed by succinate-semialdehyde dehydrogenase: ALDH5A1 (105482538).
* Oxaloacetate <=> Phosphoenolpyruvate. GTP + Oxaloacetate <=> GDP + Phosphoenolpyruvate + CO2 (R00431, EC 4.1.1.32). Catalysed by phosphoenolpyruvate carboxykinase (GTP): PCK1 (105470606), PCK2 (105477850).
* Oxaloacetate <=> Phosphoenolpyruvate. ITP + Oxaloacetate <=> IDP + Phosphoenolpyruvate + CO2 (R00726, EC 4.1.1.32). Catalysed by phosphoenolpyruvate carboxykinase (GTP): PCK1, PCK2.
* L-Glutamate <=> 2-Oxoglutarate. L-Glutamate + NAD+ + H2O <=> 2-Oxoglutarate + Ammonia + NADH + H+ (R00243, EC 1.4.1.3). Catalysed by glutamate dehydrogenase (NAD(P)+): 105468145, 105481312, 105486695.
* 2-Oxoglutarate <=> Succinyl-CoA. 2-Oxoglutarate + CoA + NAD+ <=> Succinyl-CoA + CO2 + NADH + H+ (R08549, EC 1.2.1.105). Catalysed by 2-oxoglutarate dehydrogenase E1 component: OGDHL (105486639), OGDH (105494244); dihydrolipoyl dehydrogenase: DLD; 2-oxoglutarate dehydrogenase E2 component (dihydrolipoamide succinyltransferase): DLST (105495816).
* L-Glutamate <=> 4-Aminobutanoate. L-Glutamate <=> 4-Aminobutanoate + CO2 (R00261, EC 4.1.1.15). Catalysed by glutamate decarboxylase: GAD2 (105480007), GAD1 (105483256).
* 4-Aminobutanoate <=> Succinate semialdehyde. 4-Aminobutanoate + 2-Oxoglutarate <=> Succinate semialdehyde + L-Glutamate (R01648, EC 2.6.1.19). Catalysed by 4-aminobutyrate aminotransferase / (S)-3-amino-2-methylpropionate transaminase: ABAT (105467801).
* L-Glutamate <=> L-Glutamyl-tRNA(Glu). tRNA(Glu) + L-Glutamate + ATP <=> L-Glutamyl-tRNA(Glu) + Diphosphate + AMP (R05578, EC 6.1.1.17). Catalysed by glutamyl-tRNA synthetase: EARS2 (105485020); bifunctional glutamyl/prolyl-tRNA synthetase: EPRS1 (105493493).
* 5-Aminolevulinate <=> Porphobilinogen. 2 5-Aminolevulinate <=> Porphobilinogen + 2 H2O (R00036, EC 4.2.1.24). Catalysed by porphobilinogen synthase: ALAD (105487060).
* Porphobilinogen <=> Hydroxymethylbilane. 4 Porphobilinogen + H2O <=> Hydroxymethylbilane + 4 Ammonia (R00084, EC 2.5.1.61). Catalysed by hydroxymethylbilane synthase: HMBS (105476382).
* Hydroxymethylbilane <=> Uroporphyrinogen III. Hydroxymethylbilane <=> Uroporphyrinogen III + H2O (R03165, EC 4.2.1.75). Catalysed by uroporphyrinogen-III synthase: UROS (105470380).
* Isocitrate <=> 2-Oxoglutarate. Isocitrate + NAD+ <=> 2-Oxoglutarate + CO2 + NADH + H+ (R00709, EC 1.1.1.41). Catalysed by isocitrate dehydrogenase (NAD+): IDH3G (105467323), IDH3B (105481619), IDH3A (105493148).
* 3-Phospho-D-glycerate <=> 3-Phosphonooxypyruvate. 3-Phospho-D-glycerate + NAD+ <=> 3-Phosphonooxypyruvate + NADH + H+ (R01513, EC 1.1.1.95). Catalysed by D-3-phosphoglycerate dehydrogenase / 2-oxoglutarate reductase: PHGDH (105479067).
* D-Ribose 5-phosphate <=> 5-Phospho-alpha-D-ribose 1-diphosphate. ATP + D-Ribose 5-phosphate <=> AMP + 5-Phospho-alpha-D-ribose 1-diphosphate (R01049, EC 2.7.6.1). Catalysed by ribose-phosphate pyrophosphokinase: PRPS1L1 (105475643), PRPS2 (105478124), PRPS1 (105490446).
* L-Pipecolate <=> (S)-2,3,4,5-Tetrahydropyridine-2-carboxylate. L-Pipecolate + Oxygen <=> (S)-2,3,4,5-Tetrahydropyridine-2-carboxylate + Hydrogen peroxide (R02204, EC 1.5.3.7). Catalysed by sarcosine oxidase / L-pipecolate oxidase: PIPOX (105476523).
* L-2-Aminoadipate 6-semialdehyde <=> L-2-Aminoadipate. L-2-Aminoadipate 6-semialdehyde + NAD+ + H2O <=> L-2-Aminoadipate + NADH + H+ (R03102, EC 1.2.1.31). Catalysed by aldehyde dehydrogenase family 7 member A1: ALDH7A1, 105468632.
* L-2-Aminoadipate 6-semialdehyde <=> L-2-Aminoadipate. L-2-Aminoadipate 6-semialdehyde + NADP+ + H2O <=> L-2-Aminoadipate + NADPH + H+ (R03103, EC 1.2.1.31). Catalysed by aldehyde dehydrogenase family 7 member A1: ALDH7A1, 105468632.
* L-Serine <=> 5,10-Methylenetetrahydromethanopterin. L-Serine + 5,6,7,8-Tetrahydromethanopterin <=> 5,10-Methylenetetrahydromethanopterin + Glycine + H2O (R09099, EC 2.1.2.1). Catalysed by glycine hydroxymethyltransferase: SHMT2, SHMT1.
* 2-Phospho-D-glycerate <=> 3-Phospho-D-glycerate (R01518, EC 5.4.2.11). Catalysed by 2,3-bisphosphoglycerate-dependent phosphoglycerate mutase: PGAM1 (105478498), 105482977, 105493775, PGAM2 (105494206); bisphosphoglycerate/phosphoglycerate mutase: BPGM (105471341).
* alpha-D-Glucose 6-phosphate <=> beta-D-Fructose 6-phosphate (R02740, EC 5.3.1.9). Catalysed by glucose-6-phosphate isomerase: 105475223, GPI.
* Homogentisate <=> 4-Maleylacetoacetate. Homogentisate + Oxygen <=> 4-Maleylacetoacetate (R02519, EC 1.13.11.5). Catalysed by homogentisate 1,2-dioxygenase: HGD (105470316).
* 4-Maleylacetoacetate <=> 4-Fumarylacetoacetate (R03181, EC 5.2.1.2). Catalysed by maleylacetoacetate isomerase: GSTZ1 (105495847).
* 3-Fumarylpyruvate <=> Fumarate + Pyruvate. 3-Fumarylpyruvate + H2O <=> Fumarate + Pyruvate (R01085, EC 3.7.1.5). Catalysed by acylpyruvate hydrolase: FAHD1 (105485835).
* Gentisate aldehyde <=> 2,5-Dihydroxybenzoate. 2,5-Dihydroxybenzoate + Hydrogen peroxide <=> Gentisate aldehyde + Oxygen + H2O (R02657, EC 1.2.3.1). Catalysed by aldehyde oxidase: 105468120, 105468125, 105468286.
* S-(Hydroxymethyl)glutathione <=> S-Formylglutathione. S-(Hydroxymethyl)glutathione + NAD+ <=> S-Formylglutathione + NADH + H+ (R06983, EC 1.1.1.284). Catalysed by S-(hydroxymethyl)glutathione dehydrogenase / alcohol dehydrogenase: 105477045, ADH5 (105486384).
* S-Formylglutathione <=> Formate. S-Formylglutathione + H2O <=> Formate + Glutathione (R00527, EC 3.1.2.12). Catalysed by S-formylglutathione hydrolase: ESD (105490675).
* 5-Methyltetrahydrofolate <=> 5,10-Methylenetetrahydrofolate. 5-Methyltetrahydrofolate + NADP+ <=> 5,10-Methylenetetrahydrofolate + NADPH + H+ (R01224, EC 1.5.1.53). Catalysed by methylenetetrahydrofolate reductase (NADPH): MTHFR (105473166).
* D-Gluconic acid <=> 6-Phospho-D-gluconate. ATP + D-Gluconic acid <=> ADP + 6-Phospho-D-gluconate (R01737, EC 2.7.1.12). Catalysed by gluconokinase: IDNK (105498747).
* Xanthine <=> Urate. Xanthine + NAD+ + H2O <=> Urate + NADH + H+ (R02103, EC 1.17.1.4). Catalysed by xanthine dehydrogenase/oxidase: XDH (105479696).
* Urate <=> 5-Hydroxyisourate. Urate + Oxygen + H2O <=> 5-Hydroxyisourate + Hydrogen peroxide (R02106, EC 1.7.3.3). Catalysed by urate oxidase: 105482746.
* Allantoate <=> (S)-Ureidoglycolate + Urea. Allantoate + H2O <=> (S)-Ureidoglycolate + Urea (R02422, EC 3.5.3.4). Catalysed by allantoicase: ALLC (105470450).
* Ammonia <=> L-Glutamine. ATP + L-Glutamate + Ammonia <=> ADP + Orthophosphate + L-Glutamine (R00253, EC 6.3.1.2). Catalysed by glutamine synthetase: GLUL (105484548).
* 1,3,7-Trimethyluric acid <=> 3,6,8-Trimethylallantoin. 1,3,7-Trimethyluric acid + Oxygen + 2 H2O <=> 3,6,8-Trimethylallantoin + CO2 + Hydrogen peroxide (R07981, EC 1.7.3.3). Catalysed by urate oxidase: 105482746.
* 3'-Phosphoadenylyl sulfate <=> Adenylyl sulfate. 3'-Phosphoadenylyl sulfate + H2O <=> Adenylyl sulfate + Orthophosphate (R00508, EC 3.1.3.7). Catalysed by 3'(2'), 5'-bisphosphate nucleotidase: BPNT1 (105493739); Golgi-resident PAP phosphatase: BPNT2 (105482263).
* Sulfite <=> Sulfate. Sulfite + Oxygen + H2O <=> Sulfate + Hydrogen peroxide (R00533, EC 1.8.3.1). Catalysed by sulfite oxidase: SUOX (105474166).
* Hydrogen sulfide <=> S-Sulfanylglutathione. Hydrogen sulfide + Glutathione + Quinone <=> S-Sulfanylglutathione + Hydroquinone (R11929, EC 1.8.5.8). Catalysed by eukaryotic sulfide quinone oxidoreductase: SQOR (105490926).
* S-Sulfanylglutathione <=> Sulfite. S-Sulfanylglutathione + Oxygen + H2O <=> Glutathione + Sulfite (R08678, EC 1.13.11.18). Catalysed by sulfur dioxygenase: ETHE1 (105463857).
* Methanethiol <=> Hydrogen sulfide. Methanethiol + Oxygen + H2O <=> Hydrogen sulfide + Formaldehyde + Hydrogen peroxide (R01851, EC 1.8.3.4). Catalysed by methanethiol oxidase: SELENBP1 (105497850).
* Thiosulfate <=> Sulfite. Thiosulfate + Cyanide ion <=> Sulfite + Thiocyanate (R01931, EC 2.8.1.1). Catalysed by thiosulfate/3-mercaptopyruvate sulfurtransferase: MPST (105464501), TST (105464503).
* Carbamoyl phosphate <=> Ammonia + CO2. 2 ATP + Ammonia + CO2 + H2O <=> 2 ADP + Orthophosphate + Carbamoyl phosphate (R00149, EC 6.3.4.16). Catalysed by carbamoyl-phosphate synthase (ammonia): CPS1 (105481139).
* D-Glucose 1-phosphate <=> UDP-glucose. UTP + D-Glucose 1-phosphate <=> Diphosphate + UDP-glucose (R00289, EC 2.7.7.9). Catalysed by UTP--glucose-1-phosphate uridylyltransferase: UGP2 (105465134).
* UDP-glucose <=> UDP-glucuronate. UDP-glucose + H2O + 2 NAD+ <=> UDP-glucuronate + 2 NADH + 2 H+ (R00286, EC 1.1.1.22). Catalysed by UDPglucose 6-dehydrogenase: UGDH (105487965).
* Ethanol <=> Acetaldehyde. Ethanol + NADP+ <=> Acetaldehyde + NADPH + H+ (R00746, EC 1.1.1.2). Catalysed by alcohol dehydrogenase (NADP+): AKR1A1 (105494942).
* Ethanol <=> Acetaldehyde. Ethanol + NAD+ <=> Acetaldehyde + NADH + H+ (R00754, EC 1.1.1.1). Catalysed by S-(hydroxymethyl)glutathione dehydrogenase / alcohol dehydrogenase: 105477045, ADH5.
* D-Fructose <=> D-Fructose 1-phosphate. ATP + D-Fructose <=> ADP + D-Fructose 1-phosphate (R00866, EC 2.7.1.3). Catalysed by ketohexokinase: KHK (105479765).
* D-Fructose 1-phosphate <=> Glycerone phosphate. D-Fructose 1-phosphate <=> Glycerone phosphate + D-Glyceraldehyde (R02568, EC 4.1.2.13). Catalysed by fructose-bisphosphate aldolase, class I: ALDOC, ALDOB, ALDOA, 105496960.
* alpha-D-Glucose <=> beta-D-Glucose (R01602, EC 5.1.3.3). Catalysed by aldose 1-epimerase: GALM (105464874).
* D-Glucono-1,5-lactone <=> D-Gluconic acid. D-Glucono-1,5-lactone + H2O <=> D-Gluconic acid (R01519, EC 3.1.1.17). Catalysed by gluconolactonase: RGN (105463743).
* beta-D-Glucose <=> beta-D-Glucose 6-phosphate. ATP + beta-D-Glucose <=> ADP + beta-D-Glucose 6-phosphate (R01600, EC 2.7.1.1, 2.7.1.2). Catalysed by hexokinase: HK2 (105465311), HK1 (105466097), HKDC1 (105466098), HK3 (105484072); glucokinase: GCK (105494211).
* beta-D-Glucose <=> beta-D-Glucose 6-phosphate. beta-D-Glucose + ADP <=> beta-D-Glucose 6-phosphate + AMP (R09086, EC 2.7.1.147). Catalysed by ADP-dependent glucokinase: ADPGK (105463787).
* alpha-D-Glucose <=> alpha-D-Glucose 6-phosphate. ATP + alpha-D-Glucose <=> ADP + alpha-D-Glucose 6-phosphate (R01786, EC 2.7.1.1, 2.7.1.2). Catalysed by hexokinase: HK2, HK1, HKDC1, HK3; glucokinase: GCK.
* alpha-D-Glucose <=> alpha-D-Glucose 6-phosphate. alpha-D-Glucose + ADP <=> alpha-D-Glucose 6-phosphate + AMP (R09085, EC 2.7.1.147). Catalysed by ADP-dependent glucokinase: ADPGK.
* D-Glucose 1-phosphate <=> alpha-D-Glucose 6-phosphate (R00959, EC 5.4.2.2). Catalysed by phosphoglucomutase: PGM1 (105495190); phosphoglucomutase / phosphopentomutase: PGM2 (105487753).
* Butanoyl-CoA <=> Crotonoyl-CoA. Butanoyl-CoA + FAD <=> FADH2 + Crotonoyl-CoA (R01175, EC 1.3.8.1). Catalysed by butyryl-CoA dehydrogenase: ACADS (105494664).
* Benzoyl phosphate <=> Benzoate. Benzoyl phosphate + H2O <=> Benzoate + Orthophosphate (R01421, EC 3.6.1.7). Catalysed by acylphosphatase: ACYP2 (105465036), ACYP1 (105495782).
* Pyridoxal <=> 4-Pyridoxate. Pyridoxal + Oxygen + H2O <=> 4-Pyridoxate + Hydrogen peroxide (R01709, EC 1.2.3.1). Catalysed by aldehyde oxidase: 105468120, 105468125, 105468286.
* Pyridoxamine <=> Pyridoxal. Pyridoxamine + H2O + Oxygen <=> Pyridoxal + Ammonia + Hydrogen peroxide (R01710, EC 1.4.3.5). Catalysed by pyridoxamine 5'-phosphate oxidase: PNPO (105472300).
* Pyridoxine <=> Pyridoxal. Pyridoxine + Oxygen <=> Pyridoxal + Hydrogen peroxide (R01711, EC 1.4.3.5). Catalysed by pyridoxamine 5'-phosphate oxidase: PNPO.
* (S)-Lactate <=> Pyruvate. (S)-Lactate + NAD+ <=> Pyruvate + NADH + H+ (R00703, EC 1.1.1.27). Catalysed by L-lactate dehydrogenase: 105481728, LDHC (105486981), LDHAL6A (105486986), 105487039, LDHAL6B (105489495), LDHB (105492102), 105492683.
* epsilon-Caprolactone <=> 6-Hydroxyhexanoic acid. epsilon-Caprolactone + H2O <=> 6-Hydroxyhexanoic acid (R03751, EC 3.1.1.17). Catalysed by gluconolactonase: RGN.
* 6-Hydroxyhexanoic acid <=> Adipate semialdehyde. 6-Hydroxyhexanoic acid + NADP+ <=> Adipate semialdehyde + NADPH + H+ (R05231, EC 1.1.1.2). Catalysed by alcohol dehydrogenase (NADP+): AKR1A1.
* 3-Hydroxy-3-(4-methylpent-3-en-1-yl)glutaryl-CoA <=> 7-Methyl-3-oxo-6-octenoyl-CoA. 3-Hydroxy-3-(4-methylpent-3-en-1-yl)glutaryl-CoA <=> 7-Methyl-3-oxo-6-octenoyl-CoA + Acetate (R08090, EC 4.1.3.4). Catalysed by hydroxymethylglutaryl-CoA lyase: HMGCLL1 (105479546), HMGCL (105494435).
* 3-Hydroxy-5-methylhex-4-enoyl-CoA <=> 5-Methyl-3-oxo-4-hexenoyl-CoA. 3-Hydroxy-5-methylhex-4-enoyl-CoA + NAD+ <=> 5-Methyl-3-oxo-4-hexenoyl-CoA + NADH + H+ (R08094, EC 1.1.1.35). Catalysed by 3-hydroxyacyl-CoA dehydrogenase: HADH.
* O-Phospho-L-serine <=> 3-Phosphonooxypyruvate. O-Phospho-L-serine + 2-Oxoglutarate <=> 3-Phosphonooxypyruvate + L-Glutamate (R04173, EC 2.6.1.52). Catalysed by phosphoserine aminotransferase: PSAT1 (105498720).
* Protoanemonin <=> cis-Acetylacrylate. Protoanemonin + H2O <=> cis-Acetylacrylate (R05510, EC 3.1.1.45). Catalysed by carboxymethylenebutenolidase: CMBL (105489497).
* cis-4-Carboxymethylenebut-2-en-4-olide <=> 2-Maleylacetate. cis-4-Carboxymethylenebut-2-en-4-olide + H2O <=> 2-Maleylacetate (R03893, EC 3.1.1.45). Catalysed by carboxymethylenebutenolidase: CMBL.
* Chloroacetaldehyde <=> Chloroacetic acid. Chloroacetaldehyde + NAD+ + H2O <=> Chloroacetic acid + NADH + H+ (R05286, EC 1.2.1.3). Catalysed by aldehyde dehydrogenase (NAD+): ALDH1B1, ALDH3A2, ALDH2.
* trans-3-Chloro-2-propene-1-ol <=> trans-3-Chloroallyl aldehyde. trans-3-Chloro-2-propene-1-ol + NAD+ <=> trans-3-Chloroallyl aldehyde + NADH + H+ (R05233, EC 1.1.1.1). Catalysed by S-(hydroxymethyl)glutathione dehydrogenase / alcohol dehydrogenase: 105477045, ADH5.
* trans-3-Chloroallyl aldehyde <=> trans-3-Chloroacrylic acid. trans-3-Chloroallyl aldehyde + H2O <=> trans-3-Chloroacrylic acid + 2 H+ (R05237, EC 1.2.1.3). Catalysed by aldehyde dehydrogenase (NAD+): ALDH1B1, ALDH3A2, ALDH2.
* cis-3-Chloro-2-propene-1-ol <=> cis-3-Chloroallyl aldehyde. cis-3-Chloro-2-propene-1-ol + NAD+ <=> cis-3-Chloroallyl aldehyde + NADH + H+ (R05234, EC 1.1.1.1). Catalysed by S-(hydroxymethyl)glutathione dehydrogenase / alcohol dehydrogenase: 105477045, ADH5.
* cis-3-Chloroallyl aldehyde <=> cis-3-Chloroacrylic acid. cis-3-Chloroallyl aldehyde + H2O <=> cis-3-Chloroacrylic acid + 2 H+ (R05238, EC 1.2.1.3). Catalysed by aldehyde dehydrogenase (NAD+): ALDH1B1, ALDH3A2, ALDH2.
* Phenylacetaldehyde <=> Phenylacetic acid. Phenylacetaldehyde + NAD+ + H2O <=> Phenylacetic acid + NADH + H+ (R02536, EC 1.2.1.5). Catalysed by aldehyde dehydrogenase (NAD(P)+): ALDH3B2, ALDH3B1, ALDH3A1.
* Phenylacetaldehyde <=> Phenylacetic acid. Phenylacetaldehyde + NADP+ + H2O <=> Phenylacetic acid + NADPH + H+ (R02537, EC 1.2.1.5). Catalysed by aldehyde dehydrogenase (NAD(P)+): ALDH3B2, ALDH3B1, ALDH3A1.
* cis-2-Chloro-4-carboxymethylenebut-2-en-1,4-olide <=> 2-Chloromaleylacetate. cis-2-Chloro-4-carboxymethylenebut-2-en-1,4-olide + H2O <=> 2-Chloromaleylacetate (R05511, EC 3.1.1.45). Catalysed by carboxymethylenebutenolidase: CMBL.
* trans-4-Carboxymethylenebut-2-en-4-olide <=> 2-Maleylacetate. trans-4-Carboxymethylenebut-2-en-4-olide + H2O <=> 2-Maleylacetate (R06838, EC 3.1.1.45). Catalysed by carboxymethylenebutenolidase: CMBL.
* 2,5-Dichloro-carboxymethylenebut-2-en-4-olide <=> 2,5-Dichloro-4-oxohex-2-enedioate. 2,5-Dichloro-carboxymethylenebut-2-en-4-olide + H2O <=> 2,5-Dichloro-4-oxohex-2-enedioate (R06835, EC 3.1.1.45). Catalysed by carboxymethylenebutenolidase: CMBL.
* 1-Hydroxymethylnaphthalene <=> 1-Naphthaldehyde. 1-Hydroxymethylnaphthalene + NAD+ <=> 1-Naphthaldehyde + NADH + H+ (R06917, EC 1.1.1.1). Catalysed by S-(hydroxymethyl)glutathione dehydrogenase / alcohol dehydrogenase: 105477045, ADH5.
* (2-Naphthyl)methanol <=> 2-Naphthaldehyde. (2-Naphthyl)methanol + NAD+ <=> 2-Naphthaldehyde + NADH + H+ (R06927, EC 1.1.1.1). Catalysed by S-(hydroxymethyl)glutathione dehydrogenase / alcohol dehydrogenase: 105477045, ADH5.
* 2,4-Diamino-6-nitrotoluene <=> 4-Acetamido-2-amino-6-nitrotoluene. 2,4-Diamino-6-nitrotoluene + Acetyl-CoA <=> 4-Acetamido-2-amino-6-nitrotoluene + CoA (R08036, EC 2.3.1.5). Catalysed by arylamine N-acetyltransferase: NAT2 (105482132), 105482138.
* 5-Fluoromuconolactone <=> 2-Maleylacetate. 5-Fluoromuconolactone + H2O <=> 2-Maleylacetate + Hydrofluoric acid (R08120, EC 3.1.1.45). Catalysed by carboxymethylenebutenolidase: CMBL.
* 4-Fluoromuconolactone <=> 2-Maleylacetate. 4-Fluoromuconolactone + H2O <=> 2-Maleylacetate + Hydrofluoric acid (R08121, EC 3.1.1.45). Catalysed by carboxymethylenebutenolidase: CMBL.
* L-Fuconate <=> 2-Dehydro-3-deoxy-L-fuconate. L-Fuconate <=> 2-Dehydro-3-deoxy-L-fuconate + H2O (R03688, EC 4.2.1.68). Catalysed by L-fuconate dehydratase: ENOSF1 (105464651).
* 2,3,5-Trichlorodienelactone <=> 2,3,5-Trichloromaleylacetate. 2,3,5-Trichlorodienelactone + H2O <=> 2,3,5-Trichloromaleylacetate (R09136, EC 3.1.1.45). Catalysed by carboxymethylenebutenolidase: CMBL.
* 3-Chloro-2-methyldienelactone <=> 3-Chloro-2-methylmaleylacetate. 3-Chloro-2-methyldienelactone + H2O <=> 3-Chloro-2-methylmaleylacetate (R09220, EC 3.1.1.45). Catalysed by carboxymethylenebutenolidase: CMBL.
* 2-Chloro-5-methyl-cis-dienelactone <=> 2-Chloro-5-methylmaleylacetate. 2-Chloro-5-methyl-cis-dienelactone + H2O <=> 2-Chloro-5-methylmaleylacetate (R09222, EC 3.1.1.45). Catalysed by carboxymethylenebutenolidase: CMBL.

Other genes on the map:
* AMACR (105473049): alpha-methylacyl-CoA racemase isoform X1 [K01796; EC 5.1.99.4]
* FUOM (105471235): fucose mutarotase isoform X1 [K02431; EC 5.1.3.29]
* PDHX (105471551): dihydrolipoamide dehydrogenase-binding protein of pyruvate dehydrogenase complex [K13997]

Modules complete in this genome:
* Pentose phosphate pathway (Pentose phosphate cycle) (M00004)
* Pentose phosphate pathway, oxidative phase, glucose-6P => ribulose-5P (M00006)
* Pentose phosphate pathway, non-oxidative phase, fructose-6P => ribose-5P (M00007)
